A KEGG organism pathway
Organism: Rickettsia rickettsii Sheila Smith (Prokaryotes > Bacteria > Alphaproteobacteria > Rickettsia)
Genes are placed on KEGG's reference pathway by orthology. The organism may not use every step.

[Reaction sequence 1]
1. UDP => dUDP. dUDP + Thioredoxin disulfide + H2O <=> Thioredoxin + UDP (R02018, EC 1.17.4.1). Catalysed by ribonucleoside-diphosphate reductase alpha chain: A1G_03670; ribonucleoside-diphosphate reductase beta chain: nrdF (A1G_03685).
2. dUDP <=> dUTP. ATP + dUDP <=> ADP + dUTP (R02331, EC 2.7.4.6). Catalysed by nucleoside-diphosphate kinase: ndk (A1G_00525).
3. dUTP => dUMP. dUTP + H2O <=> dUMP + Diphosphate (R02100, EC 3.6.1.23). Catalysed by dUTP diphosphatase: dut (A1G_03095).
4. dUMP => dTMP. 5,10-Methylenetetrahydrofolate + dUMP + NADPH + H+ <=> Tetrahydrofolate + dTMP + NADP+ (R06613, EC 2.1.1.148). Catalysed by thymidylate synthase (FAD): thyX (A1G_02310).
5. dTMP => dTDP. ATP + dTMP <=> ADP + dTDP (R02094, EC 2.7.4.9). Catalysed by dTMP kinase: tdk (A1G_05815).
6. dTDP <=> dTTP. ATP + dTDP <=> ADP + dTTP (R02093, EC 2.7.4.6). Catalysed by nucleoside-diphosphate kinase: ndk.

[Reaction sequence 2]
1. UMP <=> UDP. ATP + UMP <=> ADP + UDP (R00158, EC 2.7.4.22). Catalysed by uridylate kinase: pyrH (A1G_01120).
2. UDP <=> UTP. ATP + UDP <=> ADP + UTP (R00156, EC 2.7.4.6). Catalysed by nucleoside-diphosphate kinase: ndk.
3. UTP => CTP. ATP + UTP + Ammonia <=> ADP + Orthophosphate + CTP (R00571, EC 6.3.4.2). Catalysed by CTP synthase: A1G_02970. Alternatively: ATP + UTP + L-Glutamine + H2O <=> ADP + Orthophosphate + CTP + L-Glutamate (R00573, EC 6.3.4.2). Catalysed by CTP synthase: A1G_02970.
4. CTP <=> CDP. ATP + CDP <=> ADP + CTP (R00570, EC 2.7.4.6). Catalysed by nucleoside-diphosphate kinase: ndk.

[Reaction sequence 3]
1. ADP => dADP. dADP + Thioredoxin disulfide + H2O <=> Thioredoxin + ADP (R02017, EC 1.17.4.1). Catalysed by ribonucleoside-diphosphate reductase alpha chain: A1G_03670; ribonucleoside-diphosphate reductase beta chain: nrdF.
2. dADP => dATP. ATP + dADP <=> ADP + dATP (R01137, EC 2.7.4.6). Catalysed by nucleoside-diphosphate kinase: ndk.
3. New starting compound: GDP => dGDP. dGDP + Thioredoxin disulfide + H2O <=> GDP + Thioredoxin (R02019, EC 1.17.4.1). Catalysed by ribonucleoside-diphosphate reductase alpha chain: A1G_03670; ribonucleoside-diphosphate reductase beta chain: nrdF.
4. dGDP => dGTP. ATP + dGDP <=> ADP + dGTP (R01857, EC 2.7.4.6). Catalysed by nucleoside-diphosphate kinase: ndk.
5. New starting compound: CDP => dCDP. dCDP + Thioredoxin disulfide + H2O <=> Thioredoxin + CDP (R02024, EC 1.17.4.1). Catalysed by ribonucleoside-diphosphate reductase alpha chain: A1G_03670; ribonucleoside-diphosphate reductase beta chain: nrdF.
6. dCDP <=> dCTP. ATP + dCDP <=> ADP + dCTP (R02326, EC 2.7.4.6). Catalysed by nucleoside-diphosphate kinase: ndk.
7. New starting compound: UDP => dUDP. Reaction R02018 (A1G_03670, nrdF), as in step 1 of reaction sequence 1.
8. dUDP <=> dUTP. Reaction R02331 (ndk), as in step 2 of reaction sequence 1.

[Further reactions]
  dUMP => dUDP. ATP + dUMP <=> ADP + dUDP (R02098, EC 2.7.4.9). Catalysed by dTMP kinase: tdk.
  dTTP => dTMP. dTTP + H2O <=> dTMP + Diphosphate (R11323, EC 3.6.1.-). Catalysed by nucleoside triphosphate pyrophosphatase: A1G_06950.
  UTP => UMP. UTP + H2O <=> UMP + Diphosphate (R00662, EC 3.6.1.-). Catalysed by nucleoside triphosphate pyrophosphatase: A1G_06950.
  CTP => CMP. CTP + H2O <=> CMP + Diphosphate (R00515, EC 3.6.1.-). Catalysed by nucleoside triphosphate pyrophosphatase: A1G_06950.
  CMP <=> CDP. ATP + CMP <=> ADP + CDP (R00512, EC 2.7.4.25). Catalysed by CMP/dCMP kinase: cmk (A1G_04215).
  dCMP <=> dCDP. ATP + dCMP <=> ADP + dCDP (R01665, EC 2.7.4.25). Catalysed by CMP/dCMP kinase: cmk.
  2'-Deoxy-5-hydroxymethylcytidine-5'-diphosphate => 2'-Deoxy-5-hydroxymethylcytidine-5'-triphosphate. 2'-Deoxy-5-hydroxymethylcytidine-5'-diphosphate + ATP <=> 2'-Deoxy-5-hydroxymethylcytidine-5'-triphosphate + ADP (R00139, EC 2.7.4.6). Catalysed by nucleoside-diphosphate kinase: ndk.
  dCTP => dUTP. dCTP + H2O <=> dUTP + Ammonia (R02325, EC 3.5.4.13). Catalysed by dCTP deaminase: dcd (A1G_00610).

[Compounds on the reference map, across all species]
UDP; DNA; RNA; CMP; CTP; L-Glutamine; UTP; Urea; beta-Alanine; UMP; Uracil; CDP; 5-Phospho-alpha-D-ribose 1-diphosphate; Carbamoyl phosphate; Thymine; Thymidine; 3-Oxopropanoate; dCMP; Orotate; Uridine; (S)-Dihydroorotate; dTDP; dTMP; dUMP; Cytosine; Malonate; 5,6-Dihydrouracil; N-Carbamoyl-L-aspartate; dCTP; dTTP; dUTP; Cytidine; Deoxyuridine; 2-Deoxy-D-ribose 1-phosphate; dCDP; Barbiturate; Deoxycytidine; 3-Hydroxypropanoate; Orotidine 5'-phosphate; Pseudouridine 5'-phosphate; (R)-3-Amino-2-methylpropanoate; dUDP; 3'-UMP; Carbamate; Pseudouridine; Methylmalonate; 2',3'-Cyclic CMP; 2',3'-Cyclic UMP; 5-Methylcytosine; 3-Ureidopropionate; 5-Hydroxymethyldeoxycytidylate; 5-Methylbarbiturate; 3'-CMP; P1,P4-Bis(5'-uridyl) tetraphosphate; 2'-Deoxy-5-hydroxymethylcytidine-5'-diphosphate; 2'-Deoxy-5-hydroxymethylcytidine-5'-triphosphate; 3-Oxo-3-ureidopropanoate; (Z)-3-Ureidoacrylate peracid; (Z)-3-Peroxyaminoacrylate; Aminoacrylate; Ureidoacrylate; 3-Oxo-3-ureidoisobutyrate; (R)-5,6-Dihydrothymine; (R)-3-Ureidoisobutyrate

Name of this pathway: Pyrimidine metabolism - Rickettsia rickettsii Sheila Smith
KEGG pathway rri00240
Class: Metabolism > Nucleotide metabolism

[Modules complete in this genome]
  Pyrimidine ribonucleotide biosynthesis, UMP => UDP/UTP,CDP/CTP (M00052)
  Deoxyribonucleotide biosynthesis, ADP/GDP/CDP/UDP => dATP/dGTP/dCTP/dUTP (M00053)
  Pyrimidine deoxyribonucleotide biosynthesis, UDP => dTTP (M00938)

[Related pathways]
  Arginine biosynthesis; Alanine, aspartate and glutamate metabolism; Valine, leucine and isoleucine degradation
